Nicotinate and nicotinamide metabolism in Leptospirillum ferriphilum (strain ML-04)
Subsystem of Path2Models BMID000000142241, a genome-scale metabolic model of Leptospirillum ferriphilum (strain ML-04). It holds 13 reactions and 7 genes.
The model assigns no subsystems; reactions are grouped by the KEGG pathway of their KEGG reaction, so a group may be only a fragment of its pathway. Arrows are two-way because the pipeline did not curate directions.

1. L-aspartate:oxygen oxidoreductase (MNXR55085_i), EC 1.4.3.16
   H(+) + hydrogen peroxide + Iminoaspartate ⇌ dioxygen + L-aspartate(1-)  (intracellular)
   Genes: LFML04_2408

2. L-aspartate:NADP+ oxidoreductase (deaminating) (MNXR60407_i), EC 1.4.1.21
   H(+) + H(+) + Iminoaspartate + NADPH ⇌ L-aspartate(1-) + NADP(+)  (intracellular)
   Genes: LFML04_2408

3. L-aspartate:NAD+ oxidoreductase (deaminating) (MNXR55081_i), EC 1.4.1.21
   H(+) + H(+) + NADH(2-) + Iminoaspartate ⇌ L-aspartate(1-) + NAD(+)  (intracellular)
   Genes: LFML04_2408

4. Deamido-NAD+:L-glutamine amido-ligase (AMP-forming) (MNXR33034_i), EC 6.3.1.5, 6.3.5.1
   H2O + ATP + deamido-NAD(2-) + L-glutamine zwitterion ⇌ H(+) + diphosphate(3-) + AMP + NAD(+) + L-glutamate  (intracellular)
   Genes: LFML04_1300

5. ATP:nicotinamide-nucleotide adenylyltransferase (MNXR3827_i), EC 2.7.7.1, 2.7.7.18
   H(+) + ATP + beta-nicotinamide D-ribonucleotide ⇌ diphosphate(3-) + NAD(+)  (intracellular)
   Genes: LFML04_0127

6. ATP:NAD+ 2'-phosphotransferase (MNXR3759_i), EC 2.7.1.23
   H(+) + NADP(+) + ADP ⇌ ATP + NAD(+)  (intracellular)
   Genes: LFML04_1936

7. deamido-NAD+:ammonia ligase (AMP-forming) (MNXR3769_i), EC 6.3.1.5, 6.3.5.1
   H(+) + diphosphate(3-) + AMP + NAD(+) ⇌ NH4(+) + ATP + deamido-NAD(2-)  (intracellular)
   Genes: LFML04_1300

8. ATP:nicotinamide-nucleotide adenylyltransferase (MNXR3836_i), EC 2.7.7.1, 2.7.7.18
   H(+) + nicotinate beta-D-ribonucleotide + ATP ⇌ diphosphate(3-) + deamido-NAD(2-)  (intracellular)
   Genes: LFML04_0127

9. Nicotinate-nucleotide:pyrophosphate phosphoribosyltransferase (carboxylating) (MNXR55770_i), EC 2.4.2.19
   2 H(+) + 5-phosphoribosyl diphosphate + quinolinate(2-) ⇌ diphosphate(3-) + CO(2) + nicotinate beta-D-ribonucleotide  (intracellular)
   Genes: LFML04_1124

10. Nicotinate D-ribonucleotide phosphohydrolase (MNXR3870_i), EC 3.1.3.5
   nicotinate beta-D-ribonucleotide + H2O ⇌ beta-D-ribosylnicotinate + phosphate  (intracellular)
   Genes: LFML04_1295

11. NADPH:NAD+ oxidoreductase (MNXR3771_i), EC 1.6.1.1, 1.6.1.2
   NADPH + NAD(+) ⇌ NADH(2-) + NADP(+)  (intracellular)
   Genes: LFML04_1936

12. glycerone phosphate:iminosuccinate alkyltransferase (cyclizing) (MNXR55871_i), EC 2.5.1.72
   Iminoaspartate + glycerone phosphate ⇌ 2 H2O + quinolinate(2-) + phosphate  (intracellular)
   Genes: LFML04_2529

13. Nicotinamide ribonucleotide phosphohydrolase (MNXR15016_i), EC 3.1.3.5
   H2O + beta-nicotinamide D-ribonucleotide ⇌ beta-nicotinamide D-riboside + phosphate  (intracellular)
   Genes: LFML04_1295

Genes: LFML04_2408, LFML04_2529, LFML04_1124, LFML04_1295, LFML04_0127, LFML04_1300, LFML04_1936